De Novo Triacylglycerol Biosynthesis TG(18:2(9Z,12Z)/18:1(11Z)/18:3(9Z,12Z,15Z)) (SMP0024230, PW025105)

Organism: Homo sapiens
Category: Metabolite Pathway / Metabolic

Summary
A triglyceride (TG, triacylglycerol, TAG, or triacylglyceride) is an ester derived from glycerol and three fatty acids. Triglycerides are the main constituents of body fat in humans and other animals, as well as vegetable fat. They are also present in the blood to enable the bidirectional transference of adipose fat and blood glucose from the liver, and are a major component of human skin oils. (Wikipedia) De novo biosynthesis of triglycerides is also known as the phosphatidic acid pathway, and it is mainly associated with the liver and adipose tissue. All membrane-localized enzymes are coloured dark green in the image. First, dihydroxyacetone phosphate (or glycerone phosphate) from glycolysis is used by the cytosolic enzyme glycerol-3-phosphate dehydrogenase [NAD(+)] to synthesize sn-glycerol 3-phosphate. Second, the mitochondrial outer membrane enzyme glycerol-3-phosphate acyltransferase esterifies an acyl-group to the sn-1 position of sn-glycerol 3-phosphate to form 1-acyl-sn-glycerol 3-phosphate (lysophosphatidic acid or LPA). The next three steps are localized to the endoplasmic reticulum membrane. The enzyme 1-acyl-sn-glycerol-3-phosphate acyltransferase converts LPA into phosphatidic acid (1,2-diacyl-sn-glycerol 3-phosphate) by esterifying an acyl-group to the sn-2 position of the glycerol backbone. Next, magnesium-dependent phosphatidate phosphatase catalyzes the conversion of phosphatidic acid into diacylglycerol. Last, the enzyme diacylglycerol O-acyltransferase synthesizes triacylglycerol from diacylglycerol and a fatty acyl-CoA.

Proteins
Glycerol-3-phosphate acyltransferase 1, mitochondrial (GPAM, Q9HCL2); Glycerol-3-phosphate dehydrogenase [NAD(+)], cytoplasmic (GPD1, P21695); 1-acyl-sn-glycerol-3-phosphate acyltransferase alpha (AGPAT1, Q99943); Diacylglycerol O-acyltransferase 1 (DGAT1, O75907); Phosphatidate phosphatase LPIN1 (LPIN1, Q14693)

Metabolites
Coenzyme A; DG(18:2(9Z,12Z)/18:1(11Z)/0:0); Dihydroxyacetone phosphate; Glycerol 3-phosphate; Hydrogen Ion; LPA(18:2(9Z,12Z)/0:0); Linoleoyl-CoA; NAD; NADH; PA(18:2(9Z,12Z)/18:1(11Z)); Phosphate; TG(18:2(9Z,12Z)/18:1(11Z)/18:3(9Z,12Z,15Z)); Water; alpha-Linolenoyl-CoA; cis-Vaccenoyl-CoA

Reactions and transport
1. NADH + Dihydroxyacetone phosphate + Hydrogen Ion => NAD + Glycerol 3-phosphate; enzyme: Glycerol-3-phosphate dehydrogenase [NAD(+)], cytoplasmic (GPD1)
2. Linoleoyl-CoA + Glycerol 3-phosphate => Coenzyme A + LPA(18:2(9Z,12Z)/0:0); enzyme: Glycerol-3-phosphate acyltransferase 1, mitochondrial (GPAM)
3. LPA(18:2(9Z,12Z)/0:0) + cis-Vaccenoyl-CoA => Coenzyme A + PA(18:2(9Z,12Z)/18:1(11Z)); enzyme: 1-acyl-sn-glycerol-3-phosphate acyltransferase alpha (AGPAT1)
4. Water + PA(18:2(9Z,12Z)/18:1(11Z)) => DG(18:2(9Z,12Z)/18:1(11Z)/0:0) + Phosphate; enzyme: Phosphatidate phosphatase LPIN1 (LPIN1)
5. alpha-Linolenoyl-CoA + DG(18:2(9Z,12Z)/18:1(11Z)/0:0) => Coenzyme A + TG(18:2(9Z,12Z)/18:1(11Z)/18:3(9Z,12Z,15Z)); enzyme: Diacylglycerol O-acyltransferase 1 (DGAT1)

Linked pathways
Glycolysis via Dihydroxyacetone phosphate

References
PMID 18238778, PMID 21873652, PMID 16214399, PMID 8944226, PMID 24549054, PMID 7772607, PMID 14702039, PMID 17974005